Primary bile acid biosynthesis in Ligilactobacillus acidipiscis
Subsystem of Lactobacillus acidipiscis strain ACA-DC 1533 (Tjmoutinho/Lactobacillus), a genome-scale metabolic model of Ligilactobacillus acidipiscis. It holds 8 reactions and 4 genes.
The model file names no subsystems; reactions are grouped by the subsystem or pathway that their identifiers have in BiGG, VMH, KEGG or MetaCyc, so a group may be only a fragment of its pathway.

- H2O + Taurochenodeoxycholate ⇌ Taurine + Chenodiol in the cytosol. chenodeoxycholoyltaurine amidohydrolase (EC 3.5.1.24, 3.5.1.74), encoded by 89059_._5_._peg_._1213 or 89059_._5_._peg_._1750.
- H2O + Taurocholate ⇌ Taurine + Cholate in the cytosol. Taurocholate amidohydrolase (EC 3.5.1.24), encoded by 89059_._5_._peg_._1213 or 89059_._5_._peg_._1750.
- H2O + Glycocholate ⇌ Glycine + Cholate in the cytosol. Glycocholate amidohydrolase (EC 3.5.1.24), encoded by 89059_._5_._peg_._1213 or 89059_._5_._peg_._1750.
- H2O + Glycochenodeoxycholate ⇌ Glycine + Chenodiol in the cytosol. Glycochenodeoxycholate amidohydrolase (EC 3.5.1.24), encoded by 89059_._5_._peg_._1213 or 89059_._5_._peg_._1750.
- Propionyl-CoA + Choloyl-CoA ⇌ CoA + 3alpha,7alpha,12alpha-Trihydroxy-5beta-24-oxocholestanoyl-CoA in the cytosol. 3alpha,7alpha,12alpha-trihydroxy-5beta-cholanoyl-CoA:propanoyl-CoA C-acyltransferase (EC 2.3.1.176), encoded by 89059_._5_._peg_._314.
- NAD + 3alpha,7alpha,12alpha,24-Tetrahydroxy-5beta-cholestanoyl-CoA ⇌ NADH + H+ + 3alpha,7alpha,12alpha-Trihydroxy-5beta-24-oxocholestanoyl-CoA in the cytosol. 3alpha,7alpha,12alpha,24-tetrahydroxy-5beta-cholestanoyl-CoA:NAD+ oxidoreductase (EC 1.1.1.35), encoded by 89059_._5_._peg_._2415.
- NAD + 3alpha,7alpha,24-Trihydroxy-5beta-cholestanoyl-CoA ⇌ NADH + H+ + 3alpha,7alpha-Dihydroxy-5beta-24-oxocholestanoyl-CoA in the cytosol. 3alpha,7alpha,24-trihydroxy-5beta-cholestanoyl-CoA:NAD+ oxidoreductase (EC 1.1.1.35), encoded by 89059_._5_._peg_._2415.
- Propionyl-CoA + Chenodeoxycholoyl-CoA ⇌ CoA + 3alpha,7alpha-Dihydroxy-5beta-24-oxocholestanoyl-CoA in the cytosol. Propanoyl-CoA:acetyl-CoA C-acyltransferase (EC 2.3.1.176), encoded by 89059_._5_._peg_._314.